# Cardiolipin Biosynthesis CL(8:0/10:0/i-14:0/i-19:0) (SMP0228418)

Organism: Homo sapiens
Category: Metabolite Pathway / Metabolic

## Summary
Cardiolipin (CL) is an important component of the inner mitochondrial membrane where it constitutes about 20% of the total lipid composition. It is essential for the optimal function of numerous enzymes that are involved in mitochondrial energy metabolism (Wikipedia). Cardiolipin biosynthesis occurs mainly in the mitochondria, but there also exists an alternative synthesis route for CDP-diacylglycerol that takes place in the endoplasmic reticulum. This second route may supplement this pathway. All membrane-localized enzymes are coloured dark green in the image. First, dihydroxyacetone phosphate (or glycerone phosphate) from glycolysis is used by the cytosolic enzyme glycerol-3-phosphate dehydrogenase [NAD(+)] to synthesize sn-glycerol 3-phosphate. Second, the mitochondrial outer membrane enzyme glycerol-3-phosphate acyltransferase esterifies an acyl-group to the sn-1 position of sn-glycerol 3-phosphate to form 1-acyl-sn-glycerol 3-phosphate (lysophosphatidic acid or LPA). Third, the enzyme 1-acyl-sn-glycerol-3-phosphate acyltransferase converts LPA into phosphatidic acid (PA or 1,2-diacyl-sn-glycerol 3-phosphate) by esterifying an acyl-group to the sn-2 position of the glycerol backbone. PA is then transferred to the inner mitochondrial membrane to continue cardiolipin synthesis. Fourth, magnesium-dependent phosphatidate cytidylyltransferase catalyzes the conversion of PA into CDP-diacylglycerol. Fifth, CDP-diacylglycerol--glycerol-3-phosphate 3-phosphatidyltransferase synthesizes phosphatidylglycerophosphate (PGP). Sixth, phosphatidylglycerophosphatase and protein-tyrosine phosphatase dephosphorylates PGP to form phosphatidylglycerol (PG). Last, cardiolipin synthase catalyzes the synthesis of cardiolipin by transferring a phosphatidyl group from a second CDP-diacylglycerol to PG. It requires a divalent metal cation cofactor.

## Proteins
Glycerol-3-phosphate dehydrogenase [NAD(+)], cytoplasmic (GPD1, P21695); 1-Acyl-sn-glycerol-3-phosphate acyltransferase epsilon (AGPAT5, Q9NUQ2); Phosphatidate cytidylyltransferase 2 (CDS2, O95674); CDP-diacylglycerol--glycerol-3-phosphate 3-phosphatidyltransferase, mitochondrial (PGS1, Q32NB8); Phosphatidylglycerophosphatase and protein-tyrosine phosphatase 1 (PTPMT1, Q8WUK0); Cardiolipin synthase (CRLS1, Q9UJA2); Glycerol-3-phosphate acyltransferase

## Genes in the diagram
GPAM

## Metabolites
CDP-DG(i-14:0/i-19:0); Coenzyme A; Cytidine monophosphate; Cytidine triphosphate; Decanoyl-CoA; Dihydroxyacetone phosphate; Glycerol 3-phosphate; Hydrogen Ion; LysoPA(8:0/0:0); NAD; NADH; Octanoyl-CoA; PA(8:0/10:0); PG(16:0/16:0); Phosphate; Pyrophosphate; Water

## Reactions among these elements
1. Dihydroxyacetone phosphate + NADH => Glycerol 3-phosphate + NAD; catalysed by Glycerol-3-phosphate dehydrogenase [NAD(+)], cytoplasmic (GPD1)
2. Octanoyl-CoA + Glycerol 3-phosphate => Coenzyme A + LysoPA(8:0/0:0); catalysed by Glycerol-3-phosphate acyltransferase (GPAM)

## References
PMID 16678169, PMID 21173190, PMID 22409430, PMID 16460752, PMID 24549054, PMID 7772607, PMID 14702039, PMID 17974005